KBase model GCF_000494755.1: Vitamin B6 metabolism
Organism: Actinoplanes friuliensis DSM 7358
9 reactions and 13 genes.
The model file names no subsystems; reactions are grouped by the subsystem or pathway that their identifiers have in BiGG, VMH, KEGG or MetaCyc, so a group may be only a fragment of its pathway.

1. D-erythrose 4-phosphate:NAD+ oxidoreductase (rxn01331_c0), EC 1.2.1.72
   H2O + NAD + D-Erythrose4-phosphate -> NADH + 2 H+ + 4-Phosphoerythronate  (cytosol)
   Genes: AFR_RS34310 and AFR_RS09060 and AFR_RS10665
   KEGG R01825

2. ATP:pyridoxal 5'-phosphotransferase (rxn00124_c0), EC 2.7.1.35
   ATP + Pyridoxal <-> ADP + Pyridoxal phosphate + H+  (cytosol)
   Genes: AFR_RS29200
   KEGG R00174

3. O-Phospho-4-hydroxy-L-threonine phospho-lyase (adding water) (rxn03446_c0), EC 4.2.3.1
   H2O + 4-(Phosphonooxy)-threonine -> Phosphate + 4-Hydroxy-L-threonine  (cytosol)
   Genes: AFR_RS11375 and AFR_RS37670 and AFR_RS18785 and AFR_RS41105
   KEGG R05086

4. ATP:pyridoxine 5'-phosphotransferase (rxn01396_c0), EC 2.7.1.-, 2.7.1.35
   ATP + Pyridoxol <-> ADP + H+ + Pyridoxine phosphate  (cytosol)
   Genes: AFR_RS29200
   KEGG R01909

5. Pyridoxine 5-phosphate:oxygen oxidoreductase (deaminating) (rxn00209_c0), EC 1.4.3.5
   O2 + Pyridoxine phosphate -> Pyridoxal phosphate + H2O2  (cytosol)
   Genes: AFR_RS03405 and AFR_RS02260
   KEGG R00278

6. ATP:pyridoxal 5'-phosphotransferase (rxn01807_c0), EC 2.7.1.35
   ATP + PM <-> ADP + H+ + Pyridoxamine phosphate  (cytosol)
   Genes: AFR_RS29200
   KEGG R02493

7. Pyridoxamine-5'-phosphate:oxygen oxidoreductase (deaminating) (rxn00208_c0), EC 1.4.3.5
   H2O + O2 + Pyridoxamine phosphate -> NH3 + Pyridoxal phosphate + H2O2  (cytosol)
   Genes: AFR_RS03405 and AFR_RS02260
   KEGG R00277

8. Pyridoxal 5-phosphate synthase (rxn05144_c0)
   L-Glutamine + Glyceraldehyde3-phosphate + D-Ribulose5-phosphate -> 3 H2O + Phosphate + Pyridoxal phosphate + L-Glutamate + H+  (cytosol)
   Genes: AFR_RS31235 or AFR_RS31240

9. O-Phospho-4-hydroxy-L-threonine:2-oxoglutarate aminotransferase (rxn03445_c0), EC 2.6.1.52
   2-Oxoglutarate + 4-(Phosphonooxy)-threonine <-> L-Glutamate + 2-Oxo-3-hydroxy-4-phosphobutanoate  (cytosol)
   Genes: AFR_RS02250
   KEGG R05085

Genes: AFR_RS34310, AFR_RS09060, AFR_RS10665, AFR_RS03405, AFR_RS02260, AFR_RS29200, AFR_RS11375, AFR_RS37670, AFR_RS18785, AFR_RS41105, AFR_RS31235, AFR_RS31240, AFR_RS02250